Cardiolipin Biosynthesis CL(13:0/15:0/i-24:0/a-25:0) (SMP0194977)

Organism: Homo sapiens
Category: Metabolite Pathway / Metabolic

Summary
Cardiolipin (CL) is an important component of the inner mitochondrial membrane where it constitutes about 20% of the total lipid composition. It is essential for the optimal function of numerous enzymes that are involved in mitochondrial energy metabolism (Wikipedia). Cardiolipin biosynthesis occurs mainly in the mitochondria, but there also exists an alternative synthesis route for CDP-diacylglycerol that takes place in the endoplasmic reticulum. This second route may supplement this pathway. All membrane-localized enzymes are coloured dark green in the image. First, dihydroxyacetone phosphate (or glycerone phosphate) from glycolysis is used by the cytosolic enzyme glycerol-3-phosphate dehydrogenase [NAD(+)] to synthesize sn-glycerol 3-phosphate. Second, the mitochondrial outer membrane enzyme glycerol-3-phosphate acyltransferase esterifies an acyl-group to the sn-1 position of sn-glycerol 3-phosphate to form 1-acyl-sn-glycerol 3-phosphate (lysophosphatidic acid or LPA). Third, the enzyme 1-acyl-sn-glycerol-3-phosphate acyltransferase converts LPA into phosphatidic acid (PA or 1,2-diacyl-sn-glycerol 3-phosphate) by esterifying an acyl-group to the sn-2 position of the glycerol backbone. PA is then transferred to the inner mitochondrial membrane to continue cardiolipin synthesis. Fourth, magnesium-dependent phosphatidate cytidylyltransferase catalyzes the conversion of PA into CDP-diacylglycerol. Fifth, CDP-diacylglycerol--glycerol-3-phosphate 3-phosphatidyltransferase synthesizes phosphatidylglycerophosphate (PGP). Sixth, phosphatidylglycerophosphatase and protein-tyrosine phosphatase dephosphorylates PGP to form phosphatidylglycerol (PG). Last, cardiolipin synthase catalyzes the synthesis of cardiolipin by transferring a phosphatidyl group from a second CDP-diacylglycerol to PG. It requires a divalent metal cation cofactor.

Reactions among these elements
1. Dihydroxyacetone phosphate + NADH => Glycerol 3-phosphate + NAD; catalysed by Glycerol-3-phosphate dehydrogenase [NAD(+)], cytoplasmic (GPD1)

Proteins
Glycerol-3-phosphate dehydrogenase [NAD(+)], cytoplasmic (GPD1, P21695); 1-Acyl-sn-glycerol-3-phosphate acyltransferase epsilon (AGPAT5, Q9NUQ2); Phosphatidate cytidylyltransferase 2 (CDS2, O95674); CDP-diacylglycerol--glycerol-3-phosphate 3-phosphatidyltransferase, mitochondrial (PGS1, Q32NB8); Phosphatidylglycerophosphatase and protein-tyrosine phosphatase 1 (PTPMT1, Q8WUK0); Cardiolipin synthase (CRLS1, Q9UJA2); Glycerol-3-phosphate acyltransferase

Genes in the diagram
GPAM

Metabolites
CDP-DG(i-24:0/a-25:0); Coenzyme A; Cytidine monophosphate; Cytidine triphosphate; Dihydroxyacetone phosphate; Glycerol 3-phosphate; Hydrogen Ion; NAD; NADH; Pentadecanoyl-CoA; PG(16:0/16:0); Phosphate; Pyrophosphate; Tridecanoyl-CoA; Water

References
PMID 16678169, PMID 21173190, PMID 22409430, PMID 18238778, PMID 24549054, PMID 7772607, PMID 14702039, PMID 17974005